A KEGG organism pathway
Organism: Streptomyces auratus (Prokaryotes > Bacteria > Actinomycetota > Streptomyces)
Projected from a reference pathway through KEGG orthologs, so not all of it need apply to this organism.

Reaction sequence 1:
(1) Pyruvate => (S)-2-Acetolactate. (S)-2-Acetolactate + CO2 <=> 2 Pyruvate (R00226, EC 2.2.1.6). Catalysed by acetolactate synthase I/II/III large subunit: SU9_011740, SU9_024810, SU9_026455; acetolactate synthase I/III small subunit: ilvN (SU9_024815).
(2) (S)-2-Acetolactate <=> 3-Hydroxy-3-methyl-2-oxobutanoic acid (R05071, EC 1.1.1.86). Catalysed by ketol-acid reductoisomerase: ilvC (SU9_024820).
(3) 3-Hydroxy-3-methyl-2-oxobutanoic acid => (R)-2,3-Dihydroxy-3-methylbutanoate. (R)-2,3-Dihydroxy-3-methylbutanoate + NADP+ <=> 3-Hydroxy-3-methyl-2-oxobutanoic acid + NADPH + H+ (R04440, EC 1.1.1.86). Catalysed by ketol-acid reductoisomerase: ilvC.
  Alternative to steps 2-3: (S)-2-Acetolactate => (R)-2,3-Dihydroxy-3-methylbutanoate. (R)-2,3-Dihydroxy-3-methylbutanoate + NADP+ <=> (S)-2-Acetolactate + NADPH + H+ (R04439, EC 1.1.1.86). Catalysed by ketol-acid reductoisomerase: ilvC.
(4) (R)-2,3-Dihydroxy-3-methylbutanoate => 3-Methyl-2-oxobutanoic acid. (R)-2,3-Dihydroxy-3-methylbutanoate <=> 3-Methyl-2-oxobutanoic acid + H2O (R04441, EC 4.2.1.9). Catalysed by dihydroxy-acid dehydratase: ilvD (SU9_019425).
(5) 3-Methyl-2-oxobutanoic acid <=> L-Valine. L-Valine + 2-Oxoglutarate <=> 3-Methyl-2-oxobutanoic acid + L-Glutamate (R01214, EC 2.6.1.42). Catalysed by branched-chain amino acid aminotransferase: SU9_005445, SU9_024875.
(6) New starting compound: 2-Oxobutanoate => (S)-2-Aceto-2-hydroxybutanoate. Pyruvate + 2-Oxobutanoate <=> (S)-2-Aceto-2-hydroxybutanoate + CO2 (R08648, EC 2.2.1.6). Catalysed by acetolactate synthase I/II/III large subunit: SU9_011740, SU9_024810, SU9_026455; acetolactate synthase I/III small subunit: ilvN.
(7) (S)-2-Aceto-2-hydroxybutanoate <=> (R)-3-Hydroxy-3-methyl-2-oxopentanoate (R05069, EC 1.1.1.86). Catalysed by ketol-acid reductoisomerase: ilvC.
(8) (R)-3-Hydroxy-3-methyl-2-oxopentanoate => (R)-2,3-Dihydroxy-3-methylpentanoate. (R)-2,3-Dihydroxy-3-methylpentanoate + NADP+ <=> (R)-3-Hydroxy-3-methyl-2-oxopentanoate + NADPH + H+ (R05068, EC 1.1.1.86). Catalysed by ketol-acid reductoisomerase: ilvC.
(9) (R)-2,3-Dihydroxy-3-methylpentanoate => (S)-3-Methyl-2-oxopentanoic acid. (R)-2,3-Dihydroxy-3-methylpentanoate <=> (S)-3-Methyl-2-oxopentanoic acid + H2O (R05070, EC 4.2.1.9). Catalysed by dihydroxy-acid dehydratase: ilvD.
(10) (S)-3-Methyl-2-oxopentanoic acid <=> L-Isoleucine. L-Isoleucine + 2-Oxoglutarate <=> (S)-3-Methyl-2-oxopentanoic acid + L-Glutamate (R02199, EC 2.6.1.42). Catalysed by branched-chain amino acid aminotransferase: SU9_005445, SU9_024875.

Reaction sequence 2:
(1) L-Aspartate => 4-Phospho-L-aspartate. ATP + L-Aspartate <=> ADP + 4-Phospho-L-aspartate (R00480, EC 2.7.2.4). Catalysed by aspartate kinase: SU9_018410.
(2) 4-Phospho-L-aspartate => L-Aspartate 4-semialdehyde. L-Aspartate 4-semialdehyde + Orthophosphate + NADP+ <=> 4-Phospho-L-aspartate + NADPH + H+ (R02291, EC 1.2.1.11). Catalysed by aspartate-semialdehyde dehydrogenase: SU9_011050, SU9_018415.
(3) L-Aspartate 4-semialdehyde => (2S,4S)-4-Hydroxy-2,3,4,5-tetrahydrodipicolinate. L-Aspartate 4-semialdehyde + Pyruvate <=> (2S,4S)-4-Hydroxy-2,3,4,5-tetrahydrodipicolinate + H2O (R10147, EC 4.3.3.7). Catalysed by 4-hydroxy-tetrahydrodipicolinate synthase: dapA (SU9_007460), SU9_009150, dapA (SU9_025800).
(4) (2S,4S)-4-Hydroxy-2,3,4,5-tetrahydrodipicolinate => 2,3,4,5-Tetrahydrodipicolinate. 2,3,4,5-Tetrahydrodipicolinate + NAD+ + H2O <=> (2S,4S)-4-Hydroxy-2,3,4,5-tetrahydrodipicolinate + NADH + H+ (R04198, EC 1.17.1.8). Catalysed by 4-hydroxy-tetrahydrodipicolinate reductase: SU9_025775. Alternatively: 2,3,4,5-Tetrahydrodipicolinate + NADP+ + H2O <=> (2S,4S)-4-Hydroxy-2,3,4,5-tetrahydrodipicolinate + NADPH + H+ (R04199, EC 1.17.1.8). Catalysed by 4-hydroxy-tetrahydrodipicolinate reductase: SU9_025775.
(5) 2,3,4,5-Tetrahydrodipicolinate => N-Succinyl-2-L-amino-6-oxoheptanedioate. Succinyl-CoA + 2,3,4,5-Tetrahydrodipicolinate + H2O <=> CoA + N-Succinyl-2-L-amino-6-oxoheptanedioate (R04365, EC 2.3.1.117). Catalysed by 2,3,4,5-tetrahydropyridine-2,6-dicarboxylate N-succinyltransferase: dapD (SU9_007470).
(6) N-Succinyl-2-L-amino-6-oxoheptanedioate => N-Succinyl-LL-2,6-diaminoheptanedioate. N-Succinyl-LL-2,6-diaminoheptanedioate + 2-Oxoglutarate <=> N-Succinyl-2-L-amino-6-oxoheptanedioate + L-Glutamate (R04475, EC 2.6.1.17). Catalysed by acetylornithine/N-succinyldiaminopimelate aminotransferase: SU9_005615; N-succinyldiaminopimelate aminotransferase: SU9_016090.
(7) N-Succinyl-LL-2,6-diaminoheptanedioate => LL-2,6-Diaminoheptanedioate. N-Succinyl-LL-2,6-diaminoheptanedioate + H2O <=> Succinate + LL-2,6-Diaminoheptanedioate (R02734, EC 3.5.1.18). Catalysed by succinyl-diaminopimelate desuccinylase: SU9_022995.
(8) LL-2,6-Diaminoheptanedioate <=> meso-2,6-Diaminoheptanedioate (R02735, EC 5.1.1.7). Catalysed by diaminopimelate epimerase: SU9_026025.
(9) meso-2,6-Diaminoheptanedioate => L-Lysine. meso-2,6-Diaminoheptanedioate <=> L-Lysine + CO2 (R00451, EC 4.1.1.20). Catalysed by diaminopimelate decarboxylase: SU9_003985, SU9_013170, lysA (SU9_017640), lysA (SU9_023925), SU9_026995, SU9_028055.

Reaction sequence 3:
(1) 5-Phospho-alpha-D-ribose 1-diphosphate => 1-(5-Phospho-D-ribosyl)-ATP. 1-(5-Phospho-D-ribosyl)-ATP + Diphosphate <=> ATP + 5-Phospho-alpha-D-ribose 1-diphosphate (R01071, EC 2.4.2.17). Catalysed by ATP phosphoribosyltransferase: SU9_004940.
(2) 1-(5-Phospho-D-ribosyl)-ATP => Phosphoribosyl-AMP. 1-(5-Phospho-D-ribosyl)-ATP + H2O <=> Phosphoribosyl-AMP + Diphosphate (R04035, EC 3.6.1.31). Catalysed by phosphoribosyl-ATP pyrophosphohydrolase: SU9_004945.
(3) Phosphoribosyl-AMP => 5-(5-Phospho-D-ribosylaminoformimino)-1-(5-phosphoribosyl)-imidazole-4-carboxamide. Phosphoribosyl-AMP + H2O <=> 5-(5-Phospho-D-ribosylaminoformimino)-1-(5-phosphoribosyl)-imidazole-4-carboxamide (R04037, EC 3.5.4.19). Catalysed by phosphoribosyl-AMP cyclohydrolase: hisI (SU9_008065).
(4) 5-(5-Phospho-D-ribosylaminoformimino)-1-(5-phosphoribosyl)-imidazole-4-carboxamide <=> N-(5'-Phospho-D-1'-ribulosylformimino)-5-amino-1-(5''-phospho-D-ribosyl)-4-imidazolecarboxamide (R04640, EC 5.3.1.16). Catalysed by phosphoribosyl isomerase A: priA (SU9_008135).
(5) N-(5'-Phospho-D-1'-ribulosylformimino)-5-amino-1-(5''-phospho-D-ribosyl)-4-imidazolecarboxamide => D-erythro-1-(Imidazol-4-yl)glycerol 3-phosphate. N-(5'-Phospho-D-1'-ribulosylformimino)-5-amino-1-(5''-phospho-D-ribosyl)-4-imidazolecarboxamide + L-Glutamine <=> D-erythro-1-(Imidazol-4-yl)glycerol 3-phosphate + 1-(5'-Phosphoribosyl)-5-amino-4-imidazolecarboxamide + L-Glutamate (R04558, EC 4.3.2.10). Catalysed by imidazole glycerol-phosphate synthase subunit HisF: hisF (SU9_008125); imidazole glycerol-phosphate synthase subunit HisH: hisH (SU9_008140).
(6) D-erythro-1-(Imidazol-4-yl)glycerol 3-phosphate => 3-(Imidazol-4-yl)-2-oxopropyl phosphate. D-erythro-1-(Imidazol-4-yl)glycerol 3-phosphate <=> 3-(Imidazol-4-yl)-2-oxopropyl phosphate + H2O (R03457, EC 4.2.1.19). Catalysed by imidazoleglycerol-phosphate dehydratase: hisB (SU9_008150).
(7) 3-(Imidazol-4-yl)-2-oxopropyl phosphate => L-Histidinol phosphate. L-Histidinol phosphate + 2-Oxoglutarate <=> 3-(Imidazol-4-yl)-2-oxopropyl phosphate + L-Glutamate (R03243, EC 2.6.1.9). Catalysed by histidinol-phosphate aminotransferase: SU9_007315, SU9_008155, hisC (SU9_017520), SU9_031595.
(8) L-Histidinol phosphate => L-Histidinol. L-Histidinol phosphate + H2O <=> L-Histidinol + Orthophosphate (R03013, EC 3.1.3.15). Catalysed by histidinol-phosphatase: hisN (SU9_023360).
(9) L-Histidinol => L-Histidinal. L-Histidinol + NAD+ <=> L-Histidinal + NADH + H+ (R03012, EC 1.1.1.23). Catalysed by histidinol dehydrogenase: hisD (SU9_008160).
(10) L-Histidinal => L-Histidine. L-Histidinal + H2O + NAD+ <=> L-Histidine + NADH + H+ (R01163, EC 1.1.1.23). Catalysed by histidinol dehydrogenase: hisD.

Reaction sequence 4:
(1) L-Glutamate => N-Acetyl-L-glutamate. Acetyl-CoA + L-Glutamate <=> CoA + N-Acetyl-L-glutamate (R00259, EC 2.3.1.1). Catalysed by amino-acid N-acetyltransferase: SU9_019310; glutamate N-acetyltransferase / amino-acid N-acetyltransferase: argJ (SU9_005625); N-acetylglutamate synthase: SU9_022970.
(2) N-Acetyl-L-glutamate => N-Acetyl-L-glutamate 5-phosphate. ATP + N-Acetyl-L-glutamate <=> ADP + N-Acetyl-L-glutamate 5-phosphate (R02649, EC 2.7.2.8). Catalysed by acetylglutamate kinase: argB (SU9_005620).
(3) N-Acetyl-L-glutamate 5-phosphate => N-Acetyl-L-glutamate 5-semialdehyde. N-Acetyl-L-glutamate 5-semialdehyde + Orthophosphate + NADP+ <=> N-Acetyl-L-glutamate 5-phosphate + NADPH + H+ (R03443, EC 1.2.1.38). Catalysed by N-acetyl-gamma-glutamyl-phosphate reductase: SU9_005630.
(4) N-Acetyl-L-glutamate 5-semialdehyde => N-Acetylornithine. N-Acetylornithine + 2-Oxoglutarate <=> N-Acetyl-L-glutamate 5-semialdehyde + L-Glutamate (R02283, EC 2.6.1.11). Catalysed by acetylornithine/N-succinyldiaminopimelate aminotransferase: SU9_005615.
(5) N-Acetylornithine => L-Ornithine. N-Acetylornithine + H2O <=> Acetate + L-Ornithine (R00669, EC 3.5.1.16). Catalysed by acetylornithine deacetylase: SU9_010100. Alternatively: N-Acetylornithine + L-Glutamate <=> L-Ornithine + N-Acetyl-L-glutamate (R02282, EC 2.3.1.35). Catalysed by glutamate N-acetyltransferase / amino-acid N-acetyltransferase: argJ.

Reaction sequence 5:
(1) Glycerone phosphate <=> D-Glyceraldehyde 3-phosphate. D-Glyceraldehyde 3-phosphate <=> Glycerone phosphate (R01015, EC 5.3.1.1). Catalysed by triosephosphate isomerase (TIM): SU9_007595.
(2) D-Glyceraldehyde 3-phosphate <=> 3-Phospho-D-glyceroyl phosphate. D-Glyceraldehyde 3-phosphate + Orthophosphate + NAD+ <=> 3-Phospho-D-glyceroyl phosphate + NADH + H+ (R01061, EC 1.2.1.12). Catalysed by glyceraldehyde 3-phosphate dehydrogenase (phosphorylating): gap (SU9_007605), SU9_029850.
(3) 3-Phospho-D-glyceroyl phosphate <=> 3-Phospho-D-glycerate. ATP + 3-Phospho-D-glycerate <=> ADP + 3-Phospho-D-glyceroyl phosphate (R01512, EC 2.7.2.3). Catalysed by phosphoglycerate kinase: SU9_007600.
(4) 3-Phospho-D-glycerate <=> 2-Phospho-D-glycerate. 2-Phospho-D-glycerate <=> 3-Phospho-D-glycerate (R01518, EC 5.4.2.11). Catalysed by 2,3-bisphosphoglycerate-dependent phosphoglycerate mutase: SU9_019935.
(5) 2-Phospho-D-glycerate <=> Phosphoenolpyruvate. 2-Phospho-D-glycerate <=> Phosphoenolpyruvate + H2O (R00658, EC 4.2.1.11). Catalysed by enolase 1/2/3: eno (SU9_013345).
(6) Phosphoenolpyruvate => Pyruvate. ATP + Pyruvate <=> ADP + Phosphoenolpyruvate (R00200, EC 2.7.1.40). Catalysed by pyruvate kinase: pyk (SU9_007890), pyk (SU9_024290).

Reaction sequence 6:
(1) L-Aspartate => 4-Phospho-L-aspartate. Reaction R00480 (SU9_018410), as in step 1 of reaction sequence 2.
(2) 4-Phospho-L-aspartate => L-Aspartate 4-semialdehyde. Reaction R02291 (SU9_011050, SU9_018415), as in step 2 of reaction sequence 2.
(3) L-Aspartate 4-semialdehyde => L-Homoserine. L-Homoserine + NAD+ <=> L-Aspartate 4-semialdehyde + NADH + H+ (R01773, EC 1.1.1.3). Catalysed by homoserine dehydrogenase: SU9_023930. Alternatively: L-Homoserine + NADP+ <=> L-Aspartate 4-semialdehyde + NADPH + H+ (R01775, EC 1.1.1.3). Catalysed by homoserine dehydrogenase: SU9_023930.
(4) L-Homoserine => O-Phospho-L-homoserine. ATP + L-Homoserine <=> ADP + O-Phospho-L-homoserine (R01771, EC 2.7.1.39). Catalysed by homoserine kinase: SU9_023940.
(5) O-Phospho-L-homoserine => L-Threonine. O-Phospho-L-homoserine + H2O <=> L-Threonine + Orthophosphate (R01466, EC 4.2.3.1). Catalysed by threonine synthase: SU9_020120, SU9_023935.

Reaction sequence 7:
(1) D-Fructose 6-phosphate + D-Glyceraldehyde 3-phosphate <=> D-Erythrose 4-phosphate + D-Xylulose 5-phosphate (R01067, EC 2.2.1.1). Catalysed by transketolase: SU9_007555.
(2) D-Erythrose 4-phosphate + D-Fructose 6-phosphate <=> Sedoheptulose 7-phosphate + D-Glyceraldehyde 3-phosphate. Sedoheptulose 7-phosphate + D-Glyceraldehyde 3-phosphate <=> D-Erythrose 4-phosphate + D-Fructose 6-phosphate (R08575, EC 2.2.1.2). Catalysed by transaldolase: tal (SU9_007560).
(3) Sedoheptulose 7-phosphate + D-Glyceraldehyde 3-phosphate <=> D-Ribose 5-phosphate + D-Xylulose 5-phosphate (R01641, EC 2.2.1.1). Catalysed by transketolase: SU9_007555.
(4) D-Xylulose 5-phosphate <=> D-Ribulose 5-phosphate. D-Ribulose 5-phosphate <=> D-Xylulose 5-phosphate (R01529, EC 5.1.3.1). Catalysed by ribulose-phosphate 3-epimerase: rpe (SU9_005045).
(5) D-Ribulose 5-phosphate <=> D-Ribose 5-phosphate. D-Ribose 5-phosphate <=> D-Ribulose 5-phosphate (R01056, EC 5.3.1.6). Catalysed by ribose 5-phosphate isomerase B: SU9_011000.

Reaction sequence 8:
(1) 3-Phospho-D-glycerate <=> 3-Phosphonooxypyruvate. 3-Phospho-D-glycerate + NAD+ <=> 3-Phosphonooxypyruvate + NADH + H+ (R01513, EC 1.1.1.95). Catalysed by D-3-phosphoglycerate dehydrogenase / 2-oxoglutarate reductase: SU9_024825.
(2) 3-Phosphonooxypyruvate <=> O-Phospho-L-serine. O-Phospho-L-serine + 2-Oxoglutarate <=> 3-Phosphonooxypyruvate + L-Glutamate (R04173, EC 2.6.1.52). Catalysed by phosphoserine aminotransferase: serC (SU9_020390).
(3) O-Phospho-L-serine => L-Serine. O-Phospho-L-serine + H2O <=> L-Serine + Orthophosphate (R00582, EC 3.1.3.3). Catalysed by phosphoserine phosphatase: serB (SU9_007005), SU9_017435.

Reaction sequence 9:
(1) Oxaloacetate + Acetyl-CoA => Citrate. Citrate + CoA <=> Acetyl-CoA + H2O + Oxaloacetate (R00351, EC 2.3.3.1). Catalysed by citrate synthase: SU9_011665, SU9_020515, SU9_026215, SU9_026220.
(2) Citrate => Isocitrate. Citrate <=> cis-Aconitate + H2O (R01325, EC 4.2.1.3). Catalysed by aconitate hydratase A / 2-methylisocitrate dehydratase: acnA (SU9_027145). Then: Isocitrate <=> cis-Aconitate + H2O (R01900, EC 4.2.1.3). Catalysed by aconitate hydratase A / 2-methylisocitrate dehydratase: acnA. Alternatively: Citrate <=> Isocitrate (R01324, EC 4.2.1.3). Catalysed by aconitate hydratase A / 2-methylisocitrate dehydratase: acnA.
(3) Isocitrate => 2-Oxoglutarate. Isocitrate + NADP+ <=> Oxalosuccinate + NADPH + H+ (R01899, EC 1.1.1.42). Catalysed by isocitrate dehydrogenase: SU9_004685. Then: Oxalosuccinate <=> 2-Oxoglutarate + CO2 (R00268, EC 1.1.1.42). Catalysed by isocitrate dehydrogenase: SU9_004685. Alternatively: Isocitrate + NADP+ <=> 2-Oxoglutarate + CO2 + NADPH + H+ (R00267, EC 1.1.1.42). Catalysed by isocitrate dehydrogenase: SU9_004685.

Reaction sequence 10:
(1) L-Glutamate => L-Glutamyl 5-phosphate. ATP + L-Glutamate <=> ADP + L-Glutamyl 5-phosphate (R00239, EC 2.7.2.11). Catalysed by glutamate 5-kinase: SU9_010820.
(2) L-Glutamyl 5-phosphate => L-Glutamate 5-semialdehyde. L-Glutamate 5-semialdehyde + Orthophosphate + NADP+ <=> L-Glutamyl 5-phosphate + NADPH + H+ (R03313, EC 1.2.1.41). Catalysed by glutamate-5-semialdehyde dehydrogenase: SU9_010810.
(3) L-Glutamate 5-semialdehyde => (S)-1-Pyrroline-5-carboxylate. L-Glutamate 5-semialdehyde <=> (S)-1-Pyrroline-5-carboxylate + H2O (R03314). Non-enzymatic.
(4) (S)-1-Pyrroline-5-carboxylate => L-Proline. L-Proline + NADP+ <=> (S)-1-Pyrroline-5-carboxylate + NADPH + H+ (R01251, EC 1.5.1.2). Catalysed by pyrroline-5-carboxylate reductase: proC (SU9_019510).

Reaction sequence 11:
(1) Carbamoyl phosphate + L-Ornithine => L-Citrulline. Carbamoyl phosphate + L-Ornithine <=> Orthophosphate + L-Citrulline (R01398, EC 2.1.3.3). Catalysed by ornithine carbamoyltransferase: argF (SU9_026845).
(2) L-Citrulline + L-Aspartate => N-(L-Arginino)succinate. ATP + L-Citrulline + L-Aspartate <=> AMP + Diphosphate + N-(L-Arginino)succinate (R01954, EC 6.3.4.5). Catalysed by argininosuccinate synthase: SU9_005590.
(3) N-(L-Arginino)succinate => L-Arginine + Fumarate. N-(L-Arginino)succinate <=> Fumarate + L-Arginine (R01086, EC 4.3.2.1). Catalysed by argininosuccinate lyase: argH (SU9_005585).

Reaction sequence 12:
(1) L-Serine + L-Homocysteine => L-Cystathionine. L-Serine + L-Homocysteine <=> L-Cystathionine + H2O (R01290, EC 4.2.1.22). Catalysed by cystathionine beta-synthase: SU9_013255.
(2) L-Cystathionine => L-Cysteine. L-Cystathionine + H2O <=> L-Cysteine + Ammonia + 2-Oxobutanoate (R01001, EC 4.4.1.1). Catalysed by cystathionine gamma-lyase: SU9_017460.

Reaction sequence 13 (genes listed for only part of it):
(1) L-Aspartate => 4-Phospho-L-aspartate. Reaction R00480 (SU9_018410), as in step 1 of reaction sequence 2.
(2) 4-Phospho-L-aspartate => L-Aspartate 4-semialdehyde. Reaction R02291 (SU9_011050, SU9_018415), as in step 2 of reaction sequence 2.
(3) L-Aspartate 4-semialdehyde => L-Homoserine. Reaction R01773 (SU9_023930), as in step 3 of reaction sequence 6. Alternatively: Reaction R01775 (SU9_023930), as in step 3 of reaction sequence 6.
(4) L-Homoserine => O-Succinyl-L-homoserine. Reaction R01777. No gene is listed for this step.
(5) O-Succinyl-L-homoserine => L-Cystathionine. O-Succinyl-L-homoserine + L-Cysteine <=> L-Cystathionine + Succinate (R03260, EC 2.5.1.48). Catalysed by cystathionine gamma-synthase: SU9_002740, SU9_022040.
(6) From the product of step 3: L-Homoserine => O-Phospho-L-homoserine. Reaction R01771 (SU9_023940), as in step 4 of reaction sequence 6.
(7) O-Phospho-L-homoserine => L-Cystathionine. Reaction R13363. No gene is listed for this step.
(8) L-Cystathionine => L-Homocysteine. L-Cystathionine + H2O <=> L-Homocysteine + Ammonia + Pyruvate (R01286, EC 4.4.1.13). Catalysed by cysteine-S-conjugate beta-lyase: SU9_002210, SU9_017115.
(9) L-Homocysteine => L-Methionine. 5-Methyltetrahydrofolate + L-Homocysteine <=> Tetrahydrofolate + L-Methionine (R00946, EC 2.1.1.13). Catalysed by 5-methyltetrahydrofolate--homocysteine methyltransferase: metH (SU9_006055). Alternatively: 5-Methyltetrahydropteroyltri-L-glutamate + L-Homocysteine <=> Tetrahydropteroyltri-L-glutamate + L-Methionine (R04405, EC 2.1.1.14). Catalysed by 5-methyltetrahydropteroyltriglutamate--homocysteine methyltransferase: metE (SU9_027915).

Reaction sequence 14 (genes listed for only part of it):
(1) Phosphoenolpyruvate + D-Erythrose 4-phosphate => 2-Dehydro-3-deoxy-D-arabino-heptonate 7-phosphate. Phosphoenolpyruvate + D-Erythrose 4-phosphate + H2O <=> 2-Dehydro-3-deoxy-D-arabino-heptonate 7-phosphate + Orthophosphate (R01826, EC 2.5.1.54). Catalysed by 3-deoxy-7-phosphoheptulonate synthase: SU9_008480, SU9_014085, SU9_026705, SU9_031550.
(2) 2-Dehydro-3-deoxy-D-arabino-heptonate 7-phosphate => 3-Dehydroquinate. 2-Dehydro-3-deoxy-D-arabino-heptonate 7-phosphate <=> 3-Dehydroquinate + Orthophosphate (R03083, EC 4.2.3.4). Catalysed by 3-dehydroquinate synthase: aroB (SU9_005180).
(3) 3-Dehydroquinate => 3-Dehydroshikimate. 3-Dehydroquinate <=> 3-Dehydroshikimate + H2O (R03084, EC 4.2.1.10). Catalysed by 3-dehydroquinate dehydratase II: aroQ (SU9_004020).
(4) 3-Dehydroshikimate => Shikimate. Reaction R02413. No gene is listed for this step.
(5) Shikimate => Shikimate 3-phosphate. ATP + Shikimate <=> ADP + Shikimate 3-phosphate (R02412, EC 2.7.1.71). Catalysed by shikimate kinase: SU9_005185.
(6) Shikimate 3-phosphate => 5-O-(1-Carboxyvinyl)-3-phosphoshikimate. Phosphoenolpyruvate + Shikimate 3-phosphate <=> Orthophosphate + 5-O-(1-Carboxyvinyl)-3-phosphoshikimate (R03460, EC 2.5.1.19). Catalysed by 3-phosphoshikimate 1-carboxyvinyltransferase: aroA (SU9_023380).
(7) 5-O-(1-Carboxyvinyl)-3-phosphoshikimate => Chorismate. 5-O-(1-Carboxyvinyl)-3-phosphoshikimate <=> Chorismate + Orthophosphate (R01714, EC 4.2.3.5). Catalysed by chorismate synthase: aroC (SU9_005190).

Reaction sequence 15:
(1) Chorismate => Anthranilate. Chorismate + Ammonia <=> Anthranilate + Pyruvate + H2O (R00985, EC 4.1.3.27). Catalysed by anthranilate synthase component I: SU9_008060. Alternatively: Chorismate + L-Glutamine <=> Anthranilate + Pyruvate + L-Glutamate (R00986, EC 4.1.3.27). Catalysed by anthranilate synthase component I: SU9_008060.
(2) Anthranilate => N-(5-Phospho-D-ribosyl)anthranilate. N-(5-Phospho-D-ribosyl)anthranilate + Diphosphate <=> Anthranilate + 5-Phospho-alpha-D-ribose 1-diphosphate (R01073, EC 2.4.2.18). Catalysed by anthranilate phosphoribosyltransferase: trpD (SU9_008610).
(3) N-(5-Phospho-D-ribosyl)anthranilate <=> 1-(2-Carboxyphenylamino)-1-deoxy-D-ribulose 5-phosphate (R03509, EC 5.3.1.24). Catalysed by phosphoribosyl isomerase A: priA.
(4) 1-(2-Carboxyphenylamino)-1-deoxy-D-ribulose 5-phosphate => Indoleglycerol phosphate. 1-(2-Carboxyphenylamino)-1-deoxy-D-ribulose 5-phosphate <=> Indoleglycerol phosphate + CO2 + H2O (R03508, EC 4.1.1.48). Catalysed by indole-3-glycerol phosphate synthase: trpC (SU9_008040).
(5) Indoleglycerol phosphate => L-Tryptophan. L-Serine + Indoleglycerol phosphate <=> L-Tryptophan + D-Glyceraldehyde 3-phosphate + H2O (R02722, EC 4.2.1.20). Catalysed by tryptophan synthase alpha chain: SU9_008030; tryptophan synthase beta chain: trpB (SU9_008035).

Reaction sequence 16:
(1) Chorismate <=> Prephenate (R01715, EC 5.4.99.5). Catalysed by chorismate mutase: SU9_029015; chorismate mutase: SU9_003865, SU9_020640; chorismate mutase: aroH (SU9_006715).
(2) Prephenate => Phenylpyruvate. Prephenate <=> Phenylpyruvate + H2O + CO2 (R01373, EC 4.2.1.51, 4.2.1.91). Catalysed by cyclohexadienyl dehydratase: SU9_028335; prephenate dehydratase: pheA (SU9_017680).
(3) Phenylpyruvate => L-Phenylalanine. L-Phenylalanine + 2-Oxoglutarate <=> Phenylpyruvate + L-Glutamate (R00694, EC 2.6.1.1, 2.6.1.9). Catalysed by aspartate aminotransferase: SU9_014905; histidinol-phosphate aminotransferase: SU9_007315, SU9_008155, hisC, SU9_031595.

Reaction sequence 17:
(1) Chorismate => Prephenate. Reaction R01715 (SU9_029015, SU9_003865, SU9_020640, aroH), as in step 1 of reaction sequence 16.
(2) Prephenate => 3-(4-Hydroxyphenyl)pyruvate. Prephenate + NAD+ <=> 3-(4-Hydroxyphenyl)pyruvate + CO2 + NADH + H+ (R01728, EC 1.3.1.12). Catalysed by prephenate dehydrogenase: SU9_002100, SU9_006710.
(3) 3-(4-Hydroxyphenyl)pyruvate => L-Tyrosine. L-Tyrosine + 2-Oxoglutarate <=> 3-(4-Hydroxyphenyl)pyruvate + L-Glutamate (R00734, EC 2.6.1.1, 2.6.1.9). Catalysed by aspartate aminotransferase: SU9_014905; histidinol-phosphate aminotransferase: SU9_007315, SU9_008155, hisC, SU9_031595.

Reaction sequence 18 (genes listed for only part of it):
(1) Pyruvate => (R)-2-Methylmalate. Reaction R07399. No gene is listed for this step.
(2) (R)-2-Methylmalate => 2-Methylmaleate. (R)-2-Methylmalate <=> 2-Methylmaleate + H2O (R03896, EC 4.2.1.35). Catalysed by 3-isopropylmalate/(R)-2-methylmalate dehydratase large subunit: leuC (SU9_025045); 3-isopropylmalate/(R)-2-methylmalate dehydratase small subunit: leuD (SU9_025050).
(3) 2-Methylmaleate => D-erythro-3-Methylmalate. 2-Methylmaleate + H2O <=> D-erythro-3-Methylmalate (R03898, EC 4.2.1.35). Catalysed by 3-isopropylmalate/(R)-2-methylmalate dehydratase large subunit: leuC; 3-isopropylmalate/(R)-2-methylmalate dehydratase small subunit: leuD.
(4) D-erythro-3-Methylmalate => 2-Oxobutanoate. 2-Oxobutanoate + CO2 + NADH + H+ <=> D-erythro-3-Methylmalate + NAD+ (R00994, EC 1.1.1.85). Catalysed by 3-isopropylmalate dehydrogenase: SU9_024870.

Reaction sequence 19 (genes listed for only part of it):
(1) D-Ribulose 5-phosphate + Formaldehyde <=> D-arabino-Hex-3-ulose 6-phosphate. Reaction R05338. No gene is listed for this step.
(2) D-arabino-Hex-3-ulose 6-phosphate <=> D-Fructose 6-phosphate. Reaction R05339. No gene is listed for this step.
(3) D-Fructose 6-phosphate <=> D-Fructose 1,6-bisphosphate. ATP + D-Fructose 6-phosphate <=> ADP + D-Fructose 1,6-bisphosphate (R00756, EC 2.7.1.11). Catalysed by ATP-dependent phosphofructokinase / diphosphate-dependent phosphofructokinase: SU9_008495, SU9_024305, SU9_031785.
(4) D-Fructose 1,6-bisphosphate <=> D-Glyceraldehyde 3-phosphate. D-Fructose 1,6-bisphosphate <=> Glycerone phosphate + D-Glyceraldehyde 3-phosphate (R01068, EC 4.1.2.13). Catalysed by fructose-bisphosphate aldolase, class II: fbaA (SU9_016060), SU9_029195.

Further reactions:
  N-Acetyl-L-citrulline => L-Citrulline. N-Acetyl-L-citrulline + H2O <=> Acetate + L-Citrulline (R09107, EC 3.5.1.16). Catalysed by acetylornithine deacetylase: SU9_010100.
  L-Threonine => 2-Oxobutanoate. L-Threonine <=> 2-Oxobutanoate + Ammonia (R00996, EC 4.3.1.19). Catalysed by threonine dehydratase: SU9_022060.
  L-Methionine => S-Adenosyl-L-methionine. Orthophosphate + Diphosphate + S-Adenosyl-L-methionine <=> ATP + L-Methionine + H2O (R00177, EC 2.5.1.6). Catalysed by S-adenosylmethionine synthetase: metK (SU9_005090).
  L-Arginine => L-Ornithine + Urea. L-Arginine + H2O <=> L-Ornithine + Urea (R00551, EC 3.5.3.1). Catalysed by arginase: SU9_028845.
  L-Arogenate => L-Phenylalanine. L-Arogenate <=> L-Phenylalanine + H2O + CO2 (R00691, EC 4.2.1.51, 4.2.1.91). Catalysed by cyclohexadienyl dehydratase: SU9_028335; prephenate dehydratase: pheA.
  D-Ribose 5-phosphate => 5-Phospho-alpha-D-ribose 1-diphosphate. ATP + D-Ribose 5-phosphate <=> AMP + 5-Phospho-alpha-D-ribose 1-diphosphate (R01049, EC 2.7.6.1). Catalysed by ribose-phosphate pyrophosphokinase: SU9_013445.
  L-Aspartate 4-semialdehyde => L-2,4-Diaminobutanoate. L-Glutamate + L-Aspartate 4-semialdehyde <=> 2-Oxoglutarate + L-2,4-Diaminobutanoate (R06977, EC 2.6.1.76). Catalysed by diaminobutyrate-2-oxoglutarate transaminase: ectB (SU9_007365), SU9_026050.
  Pyruvate => Oxaloacetate. ATP + Pyruvate + HCO3- <=> ADP + Orthophosphate + Oxaloacetate (R00344, EC 6.4.1.1). Catalysed by pyruvate carboxylase: SU9_001385.
  3-Methyl-2-oxobutanoic acid => alpha-Isopropylmalate. alpha-Isopropylmalate + CoA <=> Acetyl-CoA + 3-Methyl-2-oxobutanoic acid + H2O (R01213, EC 2.3.3.13). Catalysed by 2-isopropylmalate synthase: leuA (SU9_010530), cimA (SU9_024915).
  alpha-Isopropylmalate => (2R,3S)-3-Isopropylmalate. (2R,3S)-3-Isopropylmalate <=> alpha-Isopropylmalate (R10170, EC 4.2.1.33). Catalysed by 3-isopropylmalate/(R)-2-methylmalate dehydratase large subunit: leuC; 3-isopropylmalate/(R)-2-methylmalate dehydratase small subunit: leuD.
  (2R,3S)-3-Isopropylmalate => 4-Methyl-2-oxopentanoate. (2R,3S)-3-Isopropylmalate + NAD+ <=> 4-Methyl-2-oxopentanoate + CO2 + NADH + H+ (R10052, EC 1.1.1.85). Catalysed by 3-isopropylmalate dehydrogenase: SU9_024870.
  L-Aspartate <=> Oxaloacetate. L-Aspartate + 2-Oxoglutarate <=> Oxaloacetate + L-Glutamate (R00355, EC 2.6.1.1). Catalysed by aspartate aminotransferase: SU9_014905.
  L-Aspartate => L-Asparagine. ATP + L-Aspartate + L-Glutamine + H2O <=> AMP + Diphosphate + L-Asparagine + L-Glutamate (R00578, EC 6.3.5.4). Catalysed by asparagine synthase (glutamine-hydrolysing): asnB (SU9_001590), asnB (SU9_004860), asnB (SU9_006520), SU9_018355, SU9_026805, asnB (SU9_027610).
  L-Glutamate => L-Glutamine. ATP + L-Glutamate + Ammonia <=> ADP + Orthophosphate + L-Glutamine (R00253, EC 6.3.1.2). Catalysed by glutamine synthetase: SU9_005845, glnA (SU9_008860), SU9_008905, glnA (SU9_009045), SU9_011445, SU9_029620.
  L-Glutamine => L-Glutamate. 2 L-Glutamate + NADP+ <=> L-Glutamine + 2-Oxoglutarate + NADPH + H+ (R00114, EC 1.4.1.13). Catalysed by glutamate synthase (NADPH) large chain: gltB (SU9_008000); glutamate synthase (NADPH) small chain: SU9_002030, SU9_007995.
  L-Threonine <=> Glycine. L-Threonine <=> Glycine + Acetaldehyde (R00751, EC 4.1.2.48). Catalysed by threonine aldolase: SU9_004615.
  Glycine <=> L-Serine. 5,10-Methylenetetrahydrofolate + Glycine + H2O <=> Tetrahydrofolate + L-Serine (R00945, EC 2.1.2.1). Catalysed by glycine hydroxymethyltransferase: SU9_021045, SU9_023980, SU9_024515, SU9_033340.
  L-Serine => Pyruvate. L-Serine <=> Pyruvate + Ammonia (R00220, EC 4.3.1.17, 4.3.1.19). Catalysed by L-serine dehydratase: SU9_024510; threonine dehydratase: SU9_022060.
  2-Oxoglutarate <=> L-Glutamate. L-Alanine + 2-Oxoglutarate <=> Pyruvate + L-Glutamate (R00258, EC 2.6.1.2). Catalysed by alanine-synthesizing transaminase: SU9_022300.
  (S)-1-Pyrroline-5-carboxylate => L-Proline. L-Proline + NAD+ <=> (S)-1-Pyrroline-5-carboxylate + NADH + H+ (R01248, EC 1.5.1.2). Catalysed by pyrroline-5-carboxylate reductase: proC.
  L-Histidinol => L-Histidine. L-Histidinol + 2 NAD+ + H2O <=> L-Histidine + 2 NADH + 2 H+ (R01158, EC 1.1.1.23). Catalysed by histidinol dehydrogenase: hisD.
  L-Leucine <=> 4-Methyl-2-oxopentanoate. L-Leucine + 2-Oxoglutarate <=> 4-Methyl-2-oxopentanoate + L-Glutamate (R01090, EC 2.6.1.42). Catalysed by branched-chain amino acid aminotransferase: SU9_005445, SU9_024875.

The pathway described above: Biosynthesis of amino acids - Streptomyces auratus
KEGG pathway sauh01230
Class: Pathway map

This map presents a modular architecture of the biosynthesis pathways of twenty amino acids, which may be viewed as consisting of the core part and its extensions. The core part is the KEGG module for conversion of three-carbon compounds from glyceraldehyde-3P to pyruvate, together with the pathways around serine and glycine. This KEGG module is the most conserved one in the KEGG MODULE database and is found in almost all the completely sequenced genomes. The extensions are the pathways containing the reaction modules RM001, RM033, RM032, and RM002 for biosynthesis of branched-chain amino acids (left) and basic amino acids (bottom), and the pathways for biosynthesis of histidine and aromatic amino acids (top right). It is interesting to note that the so-called essential amino acids that cannot be synthesized in human and other organisms generally appear in these extensions. Furthermore, the bottom extension of basic amino acids appears to be most divergent containing multiple pathways for lysine biosynthesis and multiple gene sets for arginine biosynthesis.

Modules complete in this genome:
  Valine/isoleucine biosynthesis, pyruvate => valine / 2-oxobutanoate => isoleucine (M00019)
  Serine biosynthesis, glycerate-3P => serine (M00020)
  Histidine biosynthesis, PRPP => histidine (M00026)
  Ornithine biosynthesis, glutamate => ornithine (M00028)
  Ectoine biosynthesis, aspartate => ectoine (M00033)
  Cysteine biosynthesis, homocysteine + serine => cysteine (M00338)
  Citrate cycle, first carbon oxidation, oxaloacetate => 2-oxoglutarate (M00010)
  Glycolysis, core module involving three-carbon compounds (M00002)
  PRPP biosynthesis, ribose-5P => PRPP (M00005)
  Pentose phosphate pathway, non-oxidative phase, fructose-6P => ribose-5P (M00007)
  Proline biosynthesis, glutamate => proline (M00015)
  Lysine biosynthesis, succinyl-DAP pathway, aspartate => lysine (M00016)
  Threonine biosynthesis, aspartate => homoserine => threonine (M00018)
  Isoleucine biosynthesis, threonine => 2-oxobutanoate => isoleucine (M00570)
  Leucine biosynthesis, 2-oxoisovalerate => 2-oxoisocaproate (M00432)
  Arginine biosynthesis, ornithine => arginine (M00844)
